Mergem of Model Exported from COBRA Toolbox translated to bigg (mergem v1.1.0) (felipeg210303/GEMcompare): Cofactor and Prosthetic Group Metabolism
Organism: an organism or community that the file does not name
9 reactions.
The model file names no subsystems; reactions are grouped by the subsystem or pathway that their identifiers have in BiGG, VMH, KEGG or MetaCyc, so a group may be only a fragment of its pathway.

1. Purine nucleoside phosphorylase (EC 2.4.2.1)
   Nicotinate D-ribonucleoside + Phosphate <-> Nicotinate + Alpha-D-Ribose 1-phosphate  (cytoplasm)

2. GTP diphosphokinase, EC 2.7.6.5
   ATP + GTP -> AMP + Guanosine 3-diphosphate 5-triphosphate + H+  (cytoplasm)

3. 1 4-dihydroxy-2-naphthoate octaprenyltransferase
   1,4-Dihydroxy-2-naphthoate + All-trans-Heptaprenyl diphosphate -> 2 Demethylmenaquinone 7 + CO2 + H+ + Diphosphate  (cytoplasm)

4. 4-Hydroxy-L-threonine synthase
   H2O + O-Phospho-4-hydroxy-L-threonine -> 4-Hydroxy-L-threonine + Phosphate  (cytoplasm)

5. Lipoate-ATP adenylate transferase
   ATP + Lipoate -> Lipoyl-AMP + Diphosphate  (cytoplasm)

6. Alkaline phosphatase  Dihydroneopterin
   2-Amino-4-hydroxy-6-(erythro-1,2,3-trihydroxypropyl)dihydropteridine triphosphate + 3 H2O -> Dihydroneopterin + 2 H+ + 3 Phosphate  (cytoplasm)

7. 6-hydroxymethyl-dihydropterin pyrophosphokinase
   6-hydroxymethyl dihydropterin + ATP -> 6-hydroxymethyl-dihydropterin pyrophosphate + AMP + H+  (cytoplasm)

8. Thiaminase
   H2O + Thiamin -> 4-Amino-5-hydroxymethyl-2-methylpyrimidine + 4-Methyl-5-(2-hydroxyethyl)-thiazole + H+  (cytoplasm)

9. Dephospho-CoA kinase
   ATP + Dephospho-CoA -> ADP + CoA + H+  (cytoplasm)